A KEGG organism pathway
Organism: Acinetobacter thermotolerans (Prokaryotes > Bacteria > other Gammaproteobacteria > Acinetobacter)
Genes are placed on KEGG's reference pathway by orthology. The organism may not use every step.
Only part of this genome's gene assignments is listed here. (part 1 of 2)

[Reaction sequence 1]
Step 1: Benzoate <=> (1R,6S)-1,6-Dihydroxycyclohexa-2,4-diene-1-carboxylate. Benzoate + NADH + H+ + Oxygen <=> (1R,6S)-1,6-Dihydroxycyclohexa-2,4-diene-1-carboxylate + NAD+ (R05621, EC 1.14.12.10). Catalysed by benzoate/toluate 1,2-dioxygenase subunit alpha: benA (ABEF79_07765); benzoate/toluate 1,2-dioxygenase subunit beta: benB (ABEF79_07770); benzoate/toluate 1,2-dioxygenase reductase component: benC (ABEF79_07775).
Step 2: (1R,6S)-1,6-Dihydroxycyclohexa-2,4-diene-1-carboxylate <=> Catechol. (1R,6S)-1,6-Dihydroxycyclohexa-2,4-diene-1-carboxylate + NAD+ <=> Catechol + NADH + CO2 + H+ (R00813, EC 1.3.1.25). Catalysed by dihydroxycyclohexadiene carboxylate dehydrogenase: benD (ABEF79_07780).
Step 3: New starting compound: Toluate <=> cis-1,2-Dihydroxy-4-methylcyclohexa-3,5-diene-1-carboxylate. Toluate + Oxygen + NADH + H+ <=> cis-1,2-Dihydroxy-4-methylcyclohexa-3,5-diene-1-carboxylate + NAD+ (R05290, EC 1.14.12.-). Catalysed by benzoate/toluate 1,2-dioxygenase subunit alpha: benA; benzoate/toluate 1,2-dioxygenase subunit beta: benB; benzoate/toluate 1,2-dioxygenase reductase component: benC.
Step 4: cis-1,2-Dihydroxy-4-methylcyclohexa-3,5-diene-1-carboxylate <=> 4-Methylcatechol. cis-1,2-Dihydroxy-4-methylcyclohexa-3,5-diene-1-carboxylate + NAD+ <=> 4-Methylcatechol + CO2 + NADH + H+ (R05292, EC 1.3.1.67). Catalysed by dihydroxycyclohexadiene carboxylate dehydrogenase: benD.
Step 5: New starting compound: o-Toluate <=> 1,2-Dihydroxy-6-methylcyclohexa-3,5-dienecarboxylate. o-Toluate + Oxygen + NADH + H+ <=> 1,2-Dihydroxy-6-methylcyclohexa-3,5-dienecarboxylate + NAD+ (R05428, EC 1.14.12.-). Catalysed by benzoate/toluate 1,2-dioxygenase subunit alpha: benA; benzoate/toluate 1,2-dioxygenase subunit beta: benB; benzoate/toluate 1,2-dioxygenase reductase component: benC.
Step 6: 1,2-Dihydroxy-6-methylcyclohexa-3,5-dienecarboxylate <=> 2,3-Dihydroxytoluene. 1,2-Dihydroxy-6-methylcyclohexa-3,5-dienecarboxylate + NAD+ <=> 2,3-Dihydroxytoluene + NADH + CO2 + H+ (R05314, EC 1.3.1.68). Catalysed by dihydroxycyclohexadiene carboxylate dehydrogenase: benD.
Step 7: New starting compound: m-Methylbenzoate <=> 1,6-Dihydroxy-5-methylcyclohexa-2,4-dienecarboxylate. m-Methylbenzoate + NADH + Oxygen + H+ <=> 1,6-Dihydroxy-5-methylcyclohexa-2,4-dienecarboxylate + NAD+ (R05665, EC 1.14.12.-). Catalysed by benzoate/toluate 1,2-dioxygenase subunit alpha: benA; benzoate/toluate 1,2-dioxygenase subunit beta: benB; benzoate/toluate 1,2-dioxygenase reductase component: benC.
Step 8: 1,6-Dihydroxy-5-methylcyclohexa-2,4-dienecarboxylate <=> 2,3-Dihydroxytoluene. 1,6-Dihydroxy-5-methylcyclohexa-2,4-dienecarboxylate + NAD+ <=> 2,3-Dihydroxytoluene + CO2 + NADH + H+ (R05309, EC 1.3.1.-). Catalysed by dihydroxycyclohexadiene carboxylate dehydrogenase: benD.

[Reaction sequence 2]
Step 1: D-Fructose 6-phosphate + D-Glyceraldehyde 3-phosphate <=> D-Erythrose 4-phosphate + D-Xylulose 5-phosphate (R01067, EC 2.2.1.1). Catalysed by transketolase: tkt (ABEF79_09630).
Step 2: D-Erythrose 4-phosphate + D-Fructose 6-phosphate <=> Sedoheptulose 7-phosphate + D-Glyceraldehyde 3-phosphate. Sedoheptulose 7-phosphate + D-Glyceraldehyde 3-phosphate <=> D-Erythrose 4-phosphate + D-Fructose 6-phosphate (R08575, EC 2.2.1.2). Catalysed by transaldolase: tal (ABEF79_06495).
Step 3: Sedoheptulose 7-phosphate + D-Glyceraldehyde 3-phosphate <=> D-Ribose 5-phosphate + D-Xylulose 5-phosphate (R01641, EC 2.2.1.1). Catalysed by transketolase: tkt.
Step 4: D-Xylulose 5-phosphate <=> D-Ribulose 5-phosphate. D-Ribulose 5-phosphate <=> D-Xylulose 5-phosphate (R01529, EC 5.1.3.1). Catalysed by ribulose-phosphate 3-epimerase: rpe (ABEF79_12530).
Step 5: D-Ribulose 5-phosphate <=> D-Ribose 5-phosphate. D-Ribose 5-phosphate <=> D-Ribulose 5-phosphate (R01056, EC 5.3.1.6). Catalysed by ribose 5-phosphate isomerase A: rpiA (ABEF79_08980).

[Reaction sequence 3 (genes listed for only part of it)]
Step 1: Oxaloacetate + Propanoyl-CoA <=> 2-Methylcitrate. 2-Methylcitrate + CoA <=> Propanoyl-CoA + Oxaloacetate + H2O (R00931, EC 2.3.3.5). Catalysed by 2-methylcitrate synthase: prpC (ABEF79_08910).
Step 2: 2-Methylcitrate <=> 2-Methyl-trans-aconitate. 2-Methylcitrate <=> 2-Methyl-trans-aconitate + H2O (R11263, EC 4.2.1.117). Catalysed by 2-methylcitrate dehydratase (2-methyl-trans-aconitate forming): acnD (ABEF79_03245).
Step 3: 2-Methyl-trans-aconitate <=> (Z)-But-2-ene-1,2,3-tricarboxylate (R11264, EC 5.3.3.-). Catalysed by 2-methylaconitate isomerase: prpF (ABEF79_11760).
Step 4: (Z)-But-2-ene-1,2,3-tricarboxylate <=> (2S,3R)-3-Hydroxybutane-1,2,3-tricarboxylate. (2S,3R)-3-Hydroxybutane-1,2,3-tricarboxylate <=> (Z)-But-2-ene-1,2,3-tricarboxylate + H2O (R04425, EC 4.2.1.99). Catalysed by aconitate hydratase 2 / 2-methylisocitrate dehydratase: ABEF79_08460.
Step 5: (2S,3R)-3-Hydroxybutane-1,2,3-tricarboxylate <=> Succinate. (2S,3R)-3-Hydroxybutane-1,2,3-tricarboxylate <=> Pyruvate + Succinate (R00409, EC 4.1.3.30). Catalysed by methylisocitrate lyase: prpB (ABEF79_08915).
Step 6: Succinate <=> Fumarate. Quinone + Succinate <=> Hydroquinone + Fumarate (R02164, EC 1.3.5.1). Catalysed by succinate dehydrogenase flavoprotein subunit: sdhA (ABEF79_11445); succinate dehydrogenase cytochrome b subunit: sdhC (ABEF79_11455); succinate dehydrogenase membrane anchor subunit: sdhD (ABEF79_11450).
Step 7: Fumarate <=> (S)-Malate. (S)-Malate <=> Fumarate + H2O (R01082, EC 4.2.1.2). Catalysed by fumarate hydratase, class II: fumC (ABEF79_08820).
Step 8: (S)-Malate <=> Oxaloacetate. Reaction R00342 or R00361.

[Reaction sequence 4 (genes listed for only part of it)]
Step 1: Catechol <=> cis,cis-Muconate. Catechol + Oxygen <=> cis,cis-Muconate (R00817, EC 1.13.11.1). Catalysed by catechol 1,2-dioxygenase: catA (ABEF79_07760).
Step 2: cis,cis-Muconate <=> (S)-5-Oxo-2,5-dihydrofuran-2-acetate. Reaction R06989.
Step 3: (S)-5-Oxo-2,5-dihydrofuran-2-acetate <=> 2-Oxo-2,3-dihydrofuran-5-acetate (R06990, EC 5.3.3.4). Catalysed by muconolactone D-isomerase: catC (ABEF79_07755).
Step 4: 2-Oxo-2,3-dihydrofuran-5-acetate <=> 3-Oxoadipate. 2-Oxo-2,3-dihydrofuran-5-acetate + H2O <=> 3-Oxoadipate (R02991, EC 3.1.1.24). Catalysed by 3-oxoadipate enol-lactonase: pcaD (ABEF79_07805).

[Reaction sequence 5 (genes listed for only part of it)]
Step 1: CO2 + D-Ribulose 1,5-bisphosphate <=> 3-Phospho-D-glycerate. Reaction R00024.
Step 2: 3-Phospho-D-glycerate <=> 3-Phospho-D-glyceroyl phosphate. Reaction R01512.
Step 3: 3-Phospho-D-glyceroyl phosphate <=> D-Glyceraldehyde 3-phosphate. Reaction R01061 or R01063.
Step 4: D-Glyceraldehyde 3-phosphate <=> Glycerone phosphate (R01015, EC 5.3.1.1). Catalysed by triosephosphate isomerase (TIM): tpiA (ABEF79_14410).
Step 5: D-Glyceraldehyde 3-phosphate + Glycerone phosphate <=> D-Fructose 1,6-bisphosphate. D-Fructose 1,6-bisphosphate <=> Glycerone phosphate + D-Glyceraldehyde 3-phosphate (R01068, EC 4.1.2.13). Catalysed by fructose-bisphosphate aldolase, class II: fba (ABEF79_09200).
Step 6: D-Fructose 1,6-bisphosphate <=> D-Fructose 6-phosphate. D-Fructose 1,6-bisphosphate + H2O <=> D-Fructose 6-phosphate + Orthophosphate (R00762, EC 3.1.3.11). Catalysed by fructose-1,6-bisphosphatase I: ABEF79_04705.
Step 7: D-Fructose 6-phosphate + D-Glyceraldehyde 3-phosphate <=> D-Erythrose 4-phosphate + D-Xylulose 5-phosphate. Reaction R01067 (tkt), as in step 1 of reaction sequence 2.
Step 8: D-Erythrose 4-phosphate + Glycerone phosphate <=> Sedoheptulose 1,7-bisphosphate. Sedoheptulose 1,7-bisphosphate <=> Glycerone phosphate + D-Erythrose 4-phosphate (R01829, EC 4.1.2.13). Catalysed by fructose-bisphosphate aldolase, class II: fba.
Step 9: From the product of step 7: D-Erythrose 4-phosphate + D-Fructose 6-phosphate <=> Sedoheptulose 7-phosphate + D-Glyceraldehyde 3-phosphate. Reaction R08575 (tal), as in step 2 of reaction sequence 2.
Step 10: From the product of step 8: Sedoheptulose 1,7-bisphosphate <=> Sedoheptulose 7-phosphate. Reaction R01845.
Step 11: Sedoheptulose 7-phosphate + D-Glyceraldehyde 3-phosphate <=> D-Ribose 5-phosphate + D-Xylulose 5-phosphate. Reaction R01641 (tkt), as in step 3 of reaction sequence 2.
Step 12: D-Ribose 5-phosphate <=> D-Ribulose 5-phosphate. Reaction R01056 (rpiA), as in step 5 of reaction sequence 2.
Step 13: From the product of step 11: D-Xylulose 5-phosphate <=> D-Ribulose 5-phosphate. Reaction R01529 (rpe), as in step 4 of reaction sequence 2.
Step 14: D-Ribulose 5-phosphate <=> D-Ribulose 1,5-bisphosphate. Reaction R01523.

[Reaction sequence 6]
Step 1: Phenylacetic acid <=> Phenylacetyl-CoA. ATP + Phenylacetic acid + CoA <=> AMP + Diphosphate + Phenylacetyl-CoA (R02539, EC 6.2.1.30). Catalysed by phenylacetate-CoA ligase: paaK (ABEF79_11985).
Step 2: Phenylacetyl-CoA <=> 2-(1,2-Epoxy-1,2-dihydrophenyl)acetyl-CoA. Phenylacetyl-CoA + Oxygen + NADPH + H+ <=> 2-(1,2-Epoxy-1,2-dihydrophenyl)acetyl-CoA + H2O + NADP+ (R09838, EC 1.14.13.149). Catalysed by ring-1,2-phenylacetyl-CoA epoxidase subunit PaaA: paaA (ABEF79_12030); ring-1,2-phenylacetyl-CoA epoxidase subunit PaaB: paaB (ABEF79_12025); ring-1,2-phenylacetyl-CoA epoxidase subunit PaaC: paaC (ABEF79_12020); ring-1,2-phenylacetyl-CoA epoxidase subunit PaaD: paaD (ABEF79_12015); ring-1,2-phenylacetyl-CoA epoxidase subunit PaaE: paaE (ABEF79_12010).
Step 3: 2-(1,2-Epoxy-1,2-dihydrophenyl)acetyl-CoA <=> 2-Oxepin-2(3H)-ylideneacetyl-CoA (R09837, EC 5.3.3.18). Catalysed by 2-(1,2-epoxy-1,2-dihydrophenyl)acetyl-CoA isomerase: paaG (ABEF79_12000).
Step 4: 2-Oxepin-2(3H)-ylideneacetyl-CoA <=> 3-Oxo-5,6-dehydrosuberyl-CoA semialdehyde. 2-Oxepin-2(3H)-ylideneacetyl-CoA + H2O <=> 3-Oxo-5,6-dehydrosuberyl-CoA semialdehyde (R09836, EC 3.3.2.12). Catalysed by oxepin-CoA hydrolase / 3-oxo-5,6-dehydrosuberyl-CoA semialdehyde dehydrogenase: paaZ (ABEF79_12035).
Step 5: 3-Oxo-5,6-dehydrosuberyl-CoA semialdehyde <=> 3-Oxo-5,6-dehydrosuberyl-CoA. 3-Oxo-5,6-dehydrosuberyl-CoA semialdehyde + NADP+ + H2O <=> 3-Oxo-5,6-dehydrosuberyl-CoA + NADPH + H+ (R09820, EC 1.2.1.91). Catalysed by oxepin-CoA hydrolase / 3-oxo-5,6-dehydrosuberyl-CoA semialdehyde dehydrogenase: paaZ.
Step 6: 3-Oxo-5,6-dehydrosuberyl-CoA <=> 5-Carboxy-2-pentenoyl-CoA. 3-Oxo-5,6-dehydrosuberyl-CoA + CoA <=> 5-Carboxy-2-pentenoyl-CoA + Acetyl-CoA (R09839, EC 2.3.1.223). Catalysed by 2-(1,2-epoxy-1,2-dihydrophenyl)acetyl-CoA isomerase: paaG.
Step 7: 5-Carboxy-2-pentenoyl-CoA <=> (3S)-3-Hydroxyadipyl-CoA. 5-Carboxy-2-pentenoyl-CoA + H2O <=> (3S)-3-Hydroxyadipyl-CoA (R06942, EC 4.2.1.17). Catalysed by 3-hydroxyacyl-CoA dehydrogenase / enoyl-CoA hydratase / 3-hydroxybutyryl-CoA epimerase / enoyl-CoA isomerase: fadB (ABEF79_01215).
Step 8: (3S)-3-Hydroxyadipyl-CoA <=> 3-Oxoadipyl-CoA. (3S)-3-Hydroxyadipyl-CoA + NAD+ <=> 3-Oxoadipyl-CoA + NADH + H+ (R06941, EC 1.1.1.35). Catalysed by 3-hydroxyacyl-CoA dehydrogenase / enoyl-CoA hydratase / 3-hydroxybutyryl-CoA epimerase / enoyl-CoA isomerase: fadB.
Step 9: 3-Oxoadipyl-CoA <=> Succinyl-CoA. Succinyl-CoA + Acetyl-CoA <=> CoA + 3-Oxoadipyl-CoA (R00829, EC 2.3.1.16, 2.3.1.174). Catalysed by acetyl-CoA acyltransferase: fadA (ABEF79_01210); 3-oxoadipyl-CoA thiolase: pcaF (ABEF79_07800), pcaF (ABEF79_11990).

[Reaction sequence 7 (genes listed for only part of it)]
Step 1: beta-D-Glucose 6-phosphate <=> D-Glucono-1,5-lactone 6-phosphate. Reaction R02736 or R10907.
Step 2: D-Glucono-1,5-lactone 6-phosphate <=> 6-Phospho-D-gluconate. Reaction R02035.
Step 3: 6-Phospho-D-gluconate <=> D-Ribulose 5-phosphate. Reaction R01528 or R10221.
Step 4: D-Ribulose 5-phosphate <=> D-Xylulose 5-phosphate. Reaction R01529 (rpe), as in step 4 of reaction sequence 2.
Step 5: From the product of step 3: D-Ribulose 5-phosphate <=> D-Ribose 5-phosphate. Reaction R01056 (rpiA), as in step 5 of reaction sequence 2.
Step 6: D-Ribose 5-phosphate + D-Xylulose 5-phosphate <=> Sedoheptulose 7-phosphate + D-Glyceraldehyde 3-phosphate. Reaction R01641 (tkt), as in step 3 of reaction sequence 2.
Step 7: Sedoheptulose 7-phosphate + D-Glyceraldehyde 3-phosphate <=> D-Erythrose 4-phosphate + D-Fructose 6-phosphate. Reaction R08575 (tal), as in step 2 of reaction sequence 2.
Step 8: D-Erythrose 4-phosphate + D-Xylulose 5-phosphate <=> D-Fructose 6-phosphate + D-Glyceraldehyde 3-phosphate. Reaction R01067 (tkt), as in step 1 of reaction sequence 2.
Step 9: D-Fructose 6-phosphate <=> alpha-D-Glucose 6-phosphate. alpha-D-Glucose 6-phosphate <=> D-Fructose 6-phosphate (R13199, EC 5.3.1.9). Catalysed by glucose-6-phosphate isomerase: pgi (ABEF79_15705).
Step 10: alpha-D-Glucose 6-phosphate <=> beta-D-Glucose 6-phosphate (R02739, EC 5.3.1.9). Catalysed by glucose-6-phosphate isomerase: pgi.

[Reaction sequence 8 (genes listed for only part of it)]
Step 1: trans-Cinnamate <=> cis-3-(3-Carboxyethenyl)-3,5-cyclohexadiene-1,2-diol. trans-Cinnamate + Oxygen + NADH + H+ <=> cis-3-(3-Carboxyethenyl)-3,5-cyclohexadiene-1,2-diol + NAD+ (R06783, EC 1.14.12.19). Catalysed by 3-phenylpropionate/trans-cinnamate dioxygenase ferredoxin reductase component: hcaD (ABEF79_01910); 3-phenylpropionate/trans-cinnamate dioxygenase subunit alpha: hcaE (ABEF79_01885), hcaE (ABEF79_12050); 3-phenylpropionate/trans-cinnamate dioxygenase subunit beta: hcaF (ABEF79_01890), hcaF (ABEF79_12055); 3-phenylpropionate/trans-cinnamate dioxygenase ferredoxin component: hcaC (ABEF79_01895).
Step 2: cis-3-(3-Carboxyethenyl)-3,5-cyclohexadiene-1,2-diol <=> trans-2,3-Dihydroxycinnamate. cis-3-(3-Carboxyethenyl)-3,5-cyclohexadiene-1,2-diol + NAD+ <=> trans-2,3-Dihydroxycinnamate + NADH + H+ (R06785, EC 1.3.1.87). Catalysed by 2,3-dihydroxy-2,3-dihydrophenylpropionate dehydrogenase: hcaB (ABEF79_01900).
Step 3: From the substrate of step 1: trans-Cinnamate => trans-3-Hydroxycinnamate. Reaction R06781.
Step 4: trans-3-Hydroxycinnamate <=> trans-2,3-Dihydroxycinnamate. Reaction R06787.
Step 5: trans-2,3-Dihydroxycinnamate <=> 2-Hydroxy-6-ketononatrienedioate. trans-2,3-Dihydroxycinnamate + Oxygen <=> 2-Hydroxy-6-ketononatrienedioate (R06788, EC 1.13.11.16). Catalysed by 2,3-dihydroxyphenylpropionate 1,2-dioxygenase: ABEF79_01905.
Step 6: 2-Hydroxy-6-ketononatrienedioate <=> 2-Hydroxy-2,4-pentadienoate. Reaction R06789.
Step 7: 2-Hydroxy-2,4-pentadienoate <=> 4-Hydroxy-2-oxopentanoate. 2-Hydroxy-2,4-pentadienoate + H2O <=> 4-Hydroxy-2-oxopentanoate (R02601, EC 4.2.1.80). Catalysed by 2-keto-4-pentenoate hydratase: ABEF79_01850.
Step 8: 4-Hydroxy-2-oxopentanoate <=> Acetaldehyde. Acetaldehyde + Pyruvate <=> 4-Hydroxy-2-oxopentanoate (R00750, EC 4.1.3.39). Catalysed by 4-hydroxy-2-oxovalerate/4-hydroxy-2-oxohexanoate aldolase: dmpG (ABEF79_01860).
Step 9: Acetaldehyde <=> Acetyl-CoA. Acetaldehyde + CoA + NAD+ <=> Acetyl-CoA + NADH + H+ (R00228, EC 1.2.1.10). Catalysed by acetaldehyde/propanal dehydrogenase: ABEF79_01855.

[Further reactions]
  Acetyl-CoA <=> Malonyl-CoA. ATP + Acetyl-CoA + HCO3- <=> ADP + Orthophosphate + Malonyl-CoA (R00742, EC 6.4.1.2). Catalysed by acetyl-CoA carboxylase, biotin carboxylase subunit: accC (ABEF79_08870); acetyl-CoA carboxylase carboxyl transferase subunit beta: accD (ABEF79_12745); acetyl-CoA carboxylase biotin carboxyl carrier protein: accB (ABEF79_08865).
  3-Hydroxypropionyl-CoA <=> Propenoyl-CoA. 3-Hydroxypropionyl-CoA <=> Propenoyl-CoA + H2O (R03045, EC 4.2.1.17). Catalysed by 3-hydroxyacyl-CoA dehydrogenase / enoyl-CoA hydratase / 3-hydroxybutyryl-CoA epimerase / enoyl-CoA isomerase: fadB.
  Crotonoyl-CoA <=> (S)-3-Hydroxybutanoyl-CoA. (S)-3-Hydroxybutanoyl-CoA <=> Crotonoyl-CoA + H2O (R03026, EC 4.2.1.17). Catalysed by 3-hydroxyacyl-CoA dehydrogenase / enoyl-CoA hydratase / 3-hydroxybutyryl-CoA epimerase / enoyl-CoA isomerase: fadB.
  (S)-3-Hydroxybutanoyl-CoA <=> Acetoacetyl-CoA. (S)-3-Hydroxybutanoyl-CoA + NAD+ <=> Acetoacetyl-CoA + NADH + H+ (R01975, EC 1.1.1.35). Catalysed by 3-hydroxyacyl-CoA dehydrogenase / enoyl-CoA hydratase / 3-hydroxybutyryl-CoA epimerase / enoyl-CoA isomerase: fadB.
  Acetoacetyl-CoA <=> Acetyl-CoA. 2 Acetyl-CoA <=> CoA + Acetoacetyl-CoA (R00238, EC 2.3.1.16, 2.3.1.9). Catalysed by acetyl-CoA C-acetyltransferase: ABEF79_03110; acetyl-CoA acyltransferase: fadA.
  4-Hydroxy-2-oxohexanoic acid <=> Pyruvate + Propanal. Propanal + Pyruvate <=> 4-Hydroxy-2-oxohexanoic acid (R05298, EC 4.1.3.43). Catalysed by 4-hydroxy-2-oxovalerate/4-hydroxy-2-oxohexanoate aldolase: dmpG.
  Propanal <=> Propanoyl-CoA. Propanal + NAD+ + CoA <=> Propanoyl-CoA + NADH + H+ (R09097, EC 1.2.1.87). Catalysed by acetaldehyde/propanal dehydrogenase: ABEF79_01855.
  Phosphoenolpyruvate <=> Oxaloacetate. Orthophosphate + Oxaloacetate <=> H2O + Phosphoenolpyruvate + CO2 (R00345, EC 4.1.1.31). Catalysed by phosphoenolpyruvate carboxylase: ppc (ABEF79_15870).
  Succinate <=> Succinyl-CoA. ATP + Succinate + CoA <=> ADP + Orthophosphate + Succinyl-CoA (R00405, EC 6.2.1.5). Catalysed by succinyl-CoA synthetase alpha subunit: sucD (ABEF79_11415); succinyl-CoA synthetase beta subunit: sucC (ABEF79_11420).
  Isocitrate <=> cis-Aconitate. Isocitrate <=> cis-Aconitate + H2O (R01900, EC 4.2.1.3). Catalysed by aconitate hydratase 2 / 2-methylisocitrate dehydratase: ABEF79_08460.
  cis-Aconitate <=> Citrate. Citrate <=> cis-Aconitate + H2O (R01325, EC 4.2.1.3). Catalysed by aconitate hydratase 2 / 2-methylisocitrate dehydratase: ABEF79_08460.
  Oxaloacetate + Acetyl-CoA <=> Citrate. Citrate + CoA <=> Acetyl-CoA + H2O + Oxaloacetate (R00351, EC 2.3.3.1, 2.3.3.5). Catalysed by citrate synthase: gltA (ABEF79_11460); 2-methylcitrate synthase: prpC.
  2-Oxoglutarate <=> L-Glutamate. L-Glutamate + NADP+ + H2O <=> 2-Oxoglutarate + Ammonia + NADPH + H+ (R00248, EC 1.4.1.13, 1.4.1.4). Catalysed by glutamate dehydrogenase (NADP+): gdhA (ABEF79_11145); glutamate synthase (NADPH) large chain: gltB (ABEF79_14145).
  Glycine <=> L-Serine. 5,10-Methylenetetrahydrofolate + Glycine + H2O <=> Tetrahydrofolate + L-Serine (R00945, EC 2.1.2.1). Catalysed by glycine hydroxymethyltransferase: glyA (ABEF79_05145).
  Hydroxypyruvate <=> D-Glycerate. D-Glycerate + NAD+ <=> Hydroxypyruvate + NADH + H+ (R01388, EC 1.1.1.29). Catalysed by glycerate dehydrogenase: ABEF79_01740.
  D-Glycerate <=> 2-Phospho-D-glycerate. D-Glycerate + ATP <=> 2-Phospho-D-glycerate + ADP (R08572, EC 2.7.1.165). Catalysed by glycerate 2-kinase: ABEF79_02095.
  2-Phospho-D-glycerate <=> Phosphoenolpyruvate. 2-Phospho-D-glycerate <=> Phosphoenolpyruvate + H2O (R00658, EC 4.2.1.11). Catalysed by enolase 1/2/3: eno (ABEF79_08350).
  Acetyl phosphate <=> Acetyl-CoA. Acetyl-CoA + Orthophosphate <=> CoA + Acetyl phosphate (R00230, EC 2.3.1.8). Catalysed by phosphate acetyltransferase: pta (ABEF79_02300).
  Acetate <=> Acetyl-CoA. ATP + Acetate + CoA <=> AMP + Diphosphate + Acetyl-CoA (R00235, EC 6.2.1.1). Catalysed by acetyl-CoA synthetase: acs (ABEF79_00755).
  10-Formyltetrahydrofolate <=> 5,10-Methenyltetrahydrofolate. 5,10-Methenyltetrahydrofolate + H2O <=> 10-Formyltetrahydrofolate + H+ (R01655, EC 3.5.4.9). Catalysed by methylenetetrahydrofolate dehydrogenase (NADP+) / methenyltetrahydrofolate cyclohydrolase: folD (ABEF79_11275), folD (ABEF79_16175).
  5,10-Methenyltetrahydrofolate <=> 5,10-Methylenetetrahydrofolate. 5,10-Methylenetetrahydrofolate + NADP+ <=> 5,10-Methenyltetrahydrofolate + NADPH (R01220, EC 1.5.1.5). Catalysed by methylenetetrahydrofolate dehydrogenase (NADP+) / methenyltetrahydrofolate cyclohydrolase: folD.
  5,10-Methylenetetrahydrofolate <=> 5-Methyltetrahydrofolate. 5-Methyltetrahydrofolate + NAD+ <=> 5,10-Methylenetetrahydrofolate + NADH + H+ (R07168, EC 1.5.1.54). Catalysed by methylenetetrahydrofolate reductase (NADH): metF (ABEF79_04465).
  4-Phospho-L-aspartate <=> L-Aspartate 4-semialdehyde. L-Aspartate 4-semialdehyde + Orthophosphate + NADP+ <=> 4-Phospho-L-aspartate + NADPH + H+ (R02291, EC 1.2.1.11). Catalysed by aspartate-semialdehyde dehydrogenase: asd (ABEF79_02035).
  5-Carboxymethyl-2-hydroxymuconate <=> 5-Carboxy-2-oxohept-3-enedioate (R04379, EC 5.3.3.10). Catalysed by 5-carboxymethyl-2-hydroxymuconate isomerase: ABEF79_03330.

The pathway described above: Microbial metabolism in diverse environments - Acinetobacter thermotolerans
KEGG pathway atv01120
Class: Pathway map
